One subsystem of SRR9275565.asm1 (Gibbons-Lab/2021_microbiome_course_data), a genome-scale metabolic model of an organism or community that the file does not name: 3 reactions and 2 genes.
The model file names no subsystems; reactions are grouped by the subsystem or pathway that their identifiers have in BiGG, VMH, KEGG or MetaCyc, so a group may be only a fragment of its pathway.

1. FNRR3
   Oxidized ferredoxin + Hydrogen → Reduced ferredoxin + 2 H+  (cytosol)
   Genes: k141_245_1 or k141_582_42

2. NADH dehydrogenase (ubiquinone-8 & 3.5 protons), EC 1.6.5.3
   4.5 H+ [cytosol] + NADH [cytosol] + Ubiquinone-8 [cytosol] → 3.5 H+ [extracellular space] + NAD+ [cytosol] + Ubiquinol-8 [cytosol]
   Genes: k141_245_1
   MetaNetX MNXR101873

3. Succinyl-coA reductase (NADPH), EC 1.2.1.76
   H+ + NADPH + Succinyl-CoA ⇌ CoA + NADP+ + Succinic semialdehyde  (cytosol)
   Rhea 26450, 26451; KEGG R09280; MetaNetX MNXR104542

Subsystem: Oxidoreduction of electron transfer metabolites